One subsystem of 1400147.3 (emmamglass/ProbioticsAndWomensHealth), a genome-scale metabolic model of Enterobacter cloacae UCI 24: 36 reactions and 90 genes.
The model file names no subsystems; reactions are grouped by the subsystem or pathway that their identifiers have in BiGG, VMH, KEGG or MetaCyc, so a group may be only a fragment of its pathway.
Gene identifiers with a prefix, such as ecln:ECNIH4_14540, appear to be sequence matches in KEGG and can belong to other species.

reaction | equation | compartment | EC | gene rule | PMID
Alpha-D-Glucose-1-Phosphate Phosphohydrolase | Glucose-1-phosphate + H2O -> ALPHA-D-GLUCOSE + Phosphate | cytosol | 3.1.3.10 | ecln:ECNIH4_14540 or ecln:ECNIH4_22480 | -
Protein-N(pai)-phosphohistidine:sugar N(pai)-phosphotransferase | Protein N-pros-phosphohistidine + ALPHA-D-GLUCOSE <-> Protein histidine + 6-O-phosphonato-alpha-D-glucopyranose | cytosol | 2.7.1.69 | ecln:ECNIH4_04895 or ecln:ECNIH4_12935 or ecln:ECNIH4_06250 or ecln:ECNIH4_17180 or ecln:ECNIH4_03200 or enc:ECL_03747 or ecln:ECNIH4_14035 | -
Protein-N(pai)-phosphohistidine:sugar N(pai)-phosphotransferase | Ursin + Protein N-pros-phosphohistidine <-> Arbutin-6P + Protein histidine | cytosol | 2.7.1.69 | eas:Entas_3430 or ecln:ECNIH4_05150 or enc:ECL_03747 | -
Arbutin 6-phosphate glucohydrolase | Arbutin-6P + H2O <-> Quinol + beta-D-Glucose 6-phosphate | cytosol | 3.2.1.86 | ecln:ECNIH4_15570 or sof:NCTC11214_02786 or ecln:ECNIH4_05145 or ekb:BFV64_19025 or ecln:ECNIH4_06470 or ecln:ECNIH4_13575 or ecln:ECNIH4_00470 | -
Salicin 6-phosphate glucohydrolase | Salicin-6P + H2O <-> Saligenin + beta-D-Glucose 6-phosphate | cytosol | 3.2.1.86 | ecln:ECNIH4_15570 or sof:NCTC11214_02786 or ecln:ECNIH4_05145 or ekb:BFV64_19025 or ecln:ECNIH4_06470 or ecln:ECNIH4_13575 or ecln:ECNIH4_00470 | -
Glucokinase | ATP + beta-D-Glucose <-> ADP + H+ + beta-D-Glucose 6-phosphate | cytosol | 2.7.1.1, 2.7.1.2 | pfib:PI93_022365 or myl:C3E77_01360 or pmo:Pmob_0855 or rgu:A4W93_04245 or hht:F506_07180 or byi:BYI23_A007240 or ecln:ECNIH4_06825 or aon:DEH84_11885 or rdp:RD2015_3675 or brh:RBRH_01407 or mtim:DIR46_18455 or oih:OB1919 | -
Glucose-6-Phosphate Isomerase | D-glucose-6-phosphate <-> beta-D-Glucose 6-phosphate | cytosol | 5.1.3.15, 5.3.1.9 | ecln:ECNIH4_21555 or ecln:ECNIH4_13755 or vei:Veis_4222 or stek:AXG53_18125 | -
Glucose-6-Phosphate Isomerase | beta-D-Glucose 6-phosphate <-> D-fructose-6-phosphate | cytosol | 5.3.1.9 | ecln:ECNIH4_21555 or vei:Veis_4222 | -
Protein-N(pai)-phosphohistidine:sugar N(pai)-phosphotransferase | Salicin + Protein N-pros-phosphohistidine <-> Salicin-6P + Protein histidine | cytosol | 2.7.1.69 | eas:Entas_3430 or ecln:ECNIH4_05150 or enc:ECL_03747 | -
ATP:alpha-D-glucose 6-phosphotransferase | ATP + ALPHA-D-GLUCOSE <-> ADP + H+ + 6-O-phosphonato-alpha-D-glucopyranose | cytosol | 2.7.1.1, 2.7.1.2 | pfib:PI93_022365 or myl:C3E77_01360 or pmo:Pmob_0855 or rgu:A4W93_04245 or hht:F506_07180 or byi:BYI23_A007240 or ecln:ECNIH4_06825 or aon:DEH84_11885 or rdp:RD2015_3675 or brh:RBRH_01407 or mtim:DIR46_18455 or oih:OB1919 | -
RXN-6182 | 6-O-phosphonato-alpha-D-glucopyranose <-> 6-O-phosphonato-beta-D-fructofuranose | cytosol | 5.3.1.9 | ecln:ECNIH4_21555 or vei:Veis_4222 | -
D-fructose 1,6-diphosphatase | H2O + 1,6-di-O-phosphonato-beta-D-fructofuranose <-> Phosphate + 6-O-phosphonato-beta-D-fructofuranose | cytosol | 3.1.3.11 | ecln:ECNIH4_20460 or ecln:ECNIH4_22265 | -
6-phosphofructokinase | ATP + 6-O-phosphonato-beta-D-fructofuranose <-> ADP + H+ + 1,6-di-O-phosphonato-beta-D-fructofuranose | cytosol | 2.7.1.11 | ecln:ECNIH4_13525 or ecln:ECNIH4_22305 | -
1,6-Diphosphofructose aldolase | 1,6-di-O-phosphonato-beta-D-fructofuranose <-> Glycerone-phosphate + Glyceraldehyde3-phosphate | cytosol | 4.1.2.13 | ecln:ECNIH4_07840 or dov:DSCO28_33870 or ecln:ECNIH4_04340 | -
Triosephosphate Isomerase | Glyceraldehyde3-phosphate <-> Glycerone-phosphate | cytosol | 5.3.1.1 | enc:ECL_05057 | -
3-phosphoglyceraldehyde dehydrogenase | NAD + Phosphate + Glyceraldehyde3-phosphate <-> 1,3-Bisphospho-D-glycerate + NADH + H+ | cytosol | 1.2.1.12, 1.2.1.59 | ecln:ECNIH4_12105 or ecln:ECNIH4_09680 or enl:A3UG_08910 | -
3-PGK | ATP + 3-Phosphoglycerate <-> ADP + 1,3-Bisphospho-D-glycerate | cytosol | 2.7.2.3 | ecln:ECNIH4_04335 or dsd:GD606_04755 | -
Phosphoglucomutase | Glucose-1-phosphate <-> D-glucose-6-phosphate | cytosol | 5.4.2.2, 5.4.2.5 | ecln:ECNIH4_16170 or salx:SALLE_v1c03860 | -
ALCOHOL-DEHYDROG-RXN | Ethanol + NAD <-> NADH + H+ + Acetaldehyde | cytosol | 1.1.1.1, 1.1.1.71 | ret:RHE_CH00460 or reh:H16_B1699 or ecln:ECNIH4_10155 or gfe:Gferi_05060 or ecln:ECNIH4_11370 or ecln:ECNIH4_16820 or hya:HY04AAS1_1631 or ecln:ECNIH4_12025 or trb:HB776_05105 or reh:H16_B0517 | -
Aldehyde Dehydrogenase, Putative (Aldh) | H2O + NAD + Acetaldehyde <-> NADH + Acetate + 2 H+ | cytosol | 1.2.1.3, 1.2.1.5 | ecln:ECNIH4_19990 | -
Acetyl-Coa Synthetase | ATP + CoA + Acetate -> PPi + AMP + Acetyl-CoA + H+ | cytosol | 6.2.1.1 | hyb:Q5W_03760 or end:A4308_01175 or lok:Loa_02491 | -
DIHYDLIPACETRANS-RXN | Acetyl-CoA + Dihydrolipoamide <-> CoA + S-Acetyldihydrolipoamide | cytosol | 2.3.1.12 | ekb:BFV64_03510 or put:PT7_3152 or dca:Desca_0775 | -
2-(alpha-Hydroxyethyl)thiamine diphosphate:lipoamide | Lipoamide + 2-Hydroxyethyl-ThPP <-> TPP + S-Acetyldihydrolipoamide | cytosol | 1.2.4.1 | ekb:BFV64_03505 | -
pyruvate dehydrogenase E1 component alpha subunit | Pyruvate + TPP + H+ -> CO2 + 2-Hydroxyethyl-ThPP | cytosol | 1.2.4.1, 2.2.1.6, 4.1.1.1 | ecln:ECNIH4_19195 or ecln:ECNIH4_22045 or ekb:BFV64_03505 or ecln:ECNIH4_00395 or ecln:ECNIH4_19200 or ecln:ECNIH4_00400 or ecln:ECNIH4_16775 or ecln:ECNIH4_04310 or rub:GBA63_11955 or enc:ECL_05013 | -
pyruvate synthase | CoA + Pyruvate + 2 Oxidizedferredoxin <-> CO2 + Acetyl-CoA + H+ + 2 Reducedferredoxin | cytosol | 1.2.7.-, 1.2.7.1 | ecln:ECNIH4_11025 | -
Acetate--Coa Ligase (Adp-Forming) | ATP + CoA + Acetate <-> ADP + Phosphate + Acetyl-CoA | cytosol | 6.2.1.13 | tag:Tagg_0726 | -
Aldehyde Dehydrogenase, Putative / Antiquitin, Putative | H2O + NADP + Acetaldehyde <-> NADPH + Acetate + 2 H+ | cytosol | 1.2.1.3, 1.2.1.4, 1.2.1.5 | ecln:ECNIH4_00925 | -
2-Phospho-D-glycerate 2,3-phosphomutase | 3-Phosphoglycerate <-> 2-Phospho-D-glycerate | cytosol | 5.4.2.1, 5.4.2.11, 5.4.2.12 | ecln:ECNIH4_19545 or ecln:ECNIH4_00825 or enc:ECL_02982 | -
14-3-2-protein | 2-Phospho-D-glycerate <-> H2O + Phosphoenolpyruvate | cytosol | 4.2.1.11 | ecln:ECNIH4_04880 | -
Gtp:Oxaloacetate Carboxy-Lyase (Adding Gtp;Phosphoenolpyruvate-Forming) | Oxaloacetate + GTP <-> CO2 + GDP + Phosphoenolpyruvate | cytosol | 4.1.1.32 | tbz:BK011_03200 | -
ATP:pyruvate 2-O-phosphotransferase | ADP + Phosphoenolpyruvate + H+ <-> ATP + Pyruvate | cytosol | 2.7.1.40 | ecln:ECNIH4_13235 or ecln:ECNIH4_09305 | -
ATP:oxaloacetate carboxy-lyase (transphosphorylating) | ATP + Oxaloacetate <-> ADP + CO2 + Phosphoenolpyruvate | cytosol | 4.1.1.49 | ecln:ECNIH4_01885 | -
Enzyme N6-(Dihydrolipoyl)Lysine:Nad+ Oxidoreductase; Dihydrolipoyl Dehydrogenase | NAD + Dihydrolipoamide-E <-> Enzyme N6-(lipoyl)lysine + NADH + H+ | cytosol | 1.8.1.4 | ecln:ECNIH4_19005 | -
Itp:Oxaloacetate Carboxy-Lyase (Adding Itp; Phosphoenolpyruvate-Forming) | ITP + Oxaloacetate -> IDP + CO2 + Phosphoenolpyruvate | cytosol | 4.1.1.32 | tbz:BK011_03200 | -
Ethanol:Cytochrome C Oxidoreductase | Pyrroloquinoline-quinone + Ethanol -> Acetaldehyde + PQQH2 | cytosol | 1.1.2.8 | abac:LuPra_00240 | -
Aldose 1-epimerase | D-Glucose <-> beta-D-Glucose | cytosol | 5.1.3.3 | ecln:ECNIH4_15920 | -

Genes: ecln:ECNIH4_14540, ecln:ECNIH4_22480, enc:ECL_05057, ecln:ECNIH4_16170, salx:SALLE_v1c03860, ret:RHE_CH00460, reh:H16_B1699, ecln:ECNIH4_10155, gfe:Gferi_05060, ecln:ECNIH4_11370, ecln:ECNIH4_16820, hya:HY04AAS1_1631, ecln:ECNIH4_12025, trb:HB776_05105, reh:H16_B0517, ecln:ECNIH4_12105, ecln:ECNIH4_09680, enl:A3UG_08910, ecln:ECNIH4_15570, sof:NCTC11214_02786, ecln:ECNIH4_05145, ekb:BFV64_19025, ecln:ECNIH4_06470, ecln:ECNIH4_13575, ecln:ECNIH4_00470, ecln:ECNIH4_19195, ecln:ECNIH4_22045, ekb:BFV64_03505, ecln:ECNIH4_00395, ecln:ECNIH4_19200, ecln:ECNIH4_00400, ecln:ECNIH4_16775, ecln:ECNIH4_04310, rub:GBA63_11955, enc:ECL_05013, ecln:ECNIH4_19990, hyb:Q5W_03760, end:A4308_01175, lok:Loa_02491, ecln:ECNIH4_19545, ecln:ECNIH4_00825, enc:ECL_02982, ecln:ECNIH4_04895, ecln:ECNIH4_12935, ecln:ECNIH4_06250, ecln:ECNIH4_17180, ecln:ECNIH4_03200, enc:ECL_03747, ecln:ECNIH4_14035, pfib:PI93_022365, myl:C3E77_01360, pmo:Pmob_0855, rgu:A4W93_04245, hht:F506_07180, byi:BYI23_A007240, ecln:ECNIH4_06825, aon:DEH84_11885, rdp:RD2015_3675, brh:RBRH_01407, mtim:DIR46_18455, oih:OB1919, ecln:ECNIH4_07840, dov:DSCO28_33870, ecln:ECNIH4_04340, ecln:ECNIH4_19005, eas:Entas_3430, ecln:ECNIH4_05150, ekb:BFV64_03510, put:PT7_3152, dca:Desca_0775, ecln:ECNIH4_20460, ecln:ECNIH4_22265, tbz:BK011_03200, ecln:ECNIH4_21555, ecln:ECNIH4_13755, vei:Veis_4222, stek:AXG53_18125, ecln:ECNIH4_04335, dsd:GD606_04755, ecln:ECNIH4_13235, ecln:ECNIH4_09305, ecln:ECNIH4_13525, ecln:ECNIH4_22305, ecln:ECNIH4_00925, ecln:ECNIH4_04880, ecln:ECNIH4_11025, abac:LuPra_00240, ecln:ECNIH4_15920, ecln:ECNIH4_01885, tag:Tagg_0726

Subsystem: Glycolysis / Gluconeogenesis